Organism: Homo sapiens
Category: Metabolite Pathway / Metabolic

Description:
A triglyceride (TG, triacylglycerol, TAG, or triacylglyceride) is an ester derived from glycerol and three fatty acids. Triglycerides are the main constituents of body fat in humans and other animals, as well as vegetable fat. They are also present in the blood to enable the bidirectional transference of adipose fat and blood glucose from the liver, and are a major component of human skin oils. (Wikipedia) De novo biosynthesis of triglycerides is also known as the phosphatidic acid pathway, and it is mainly associated with the liver and adipose tissue. All membrane-localized enzymes are coloured dark green in the image. First, dihydroxyacetone phosphate (or glycerone phosphate) from glycolysis is used by the cytosolic enzyme glycerol-3-phosphate dehydrogenase [NAD(+)] to synthesize sn-glycerol 3-phosphate. Second, the mitochondrial outer membrane enzyme glycerol-3-phosphate acyltransferase esterifies an acyl-group to the sn-1 position of sn-glycerol 3-phosphate to form 1-acyl-sn-glycerol 3-phosphate (lysophosphatidic acid or LPA). The next three steps are localized to the endoplasmic reticulum membrane. The enzyme 1-acyl-sn-glycerol-3-phosphate acyltransferase converts LPA into phosphatidic acid (1,2-diacyl-sn-glycerol 3-phosphate) by esterifying an acyl-group to the sn-2 position of the glycerol backbone. Next, magnesium-dependent phosphatidate phosphatase catalyzes the conversion of phosphatidic acid into diacylglycerol. Last, the enzyme diacylglycerol O-acyltransferase synthesizes triacylglycerol from diacylglycerol and a fatty acyl-CoA.

Proteins:
Glycerol-3-phosphate acyltransferase 1, mitochondrial (GPAM, Q9HCL2); Glycerol-3-phosphate dehydrogenase [NAD(+)], cytoplasmic (GPD1, P21695); 1-acyl-sn-glycerol-3-phosphate acyltransferase alpha (AGPAT1, Q99943); Diacylglycerol O-acyltransferase 1 (DGAT1, O75907); Phosphatidate phosphatase LPIN1 (LPIN1, Q14693)

Metabolites:
Coenzyme A; DG(15:0/22:1(13Z)/0:0); Dihydroxyacetone phosphate; Erucoyl-CoA; Glycerol 3-phosphate; Hydrogen Ion; LPA(15:0/0:0); NAD; NADH; PA(15:0/22:1(13Z)); Pentadecanoyl-CoA; Phosphate; TG(15:0/22:1(13Z)/18:1(11Z)); Water; cis-Vaccenoyl-CoA

Steps:
1. NADH + Dihydroxyacetone phosphate + Hydrogen Ion => NAD + Glycerol 3-phosphate; enzyme: Glycerol-3-phosphate dehydrogenase [NAD(+)], cytoplasmic (GPD1)
2. Pentadecanoyl-CoA + Glycerol 3-phosphate => Coenzyme A + LPA(15:0/0:0); enzyme: Glycerol-3-phosphate acyltransferase 1, mitochondrial (GPAM)
3. LPA(15:0/0:0) + Erucoyl-CoA => Coenzyme A + PA(15:0/22:1(13Z)); enzyme: 1-acyl-sn-glycerol-3-phosphate acyltransferase alpha (AGPAT1)
4. PA(15:0/22:1(13Z)) + Water => DG(15:0/22:1(13Z)/0:0) + Phosphate; enzyme: Phosphatidate phosphatase LPIN1 (LPIN1)
5. DG(15:0/22:1(13Z)/0:0) + cis-Vaccenoyl-CoA => Coenzyme A + TG(15:0/22:1(13Z)/18:1(11Z)); enzyme: Diacylglycerol O-acyltransferase 1 (DGAT1)

Linked pathways:
Glycolysis via Dihydroxyacetone phosphate

References:
PMID 18238778, PMID 21873652, PMID 16214399, PMID 8944226, PMID 24549054, PMID 7772607, PMID 14702039, PMID 17974005

Pathway: De Novo Triacylglycerol Biosynthesis TG(15:0/22:1(13Z)/18:1(11Z)) (SMP0017260, PW018135)